CA1 (SystemsBioinformatics/pub-data): Cofactor and Prosthetic Group Biosynthesis
Organism: Lactiplantibacillus plantarum WCFS1
103 reactions and 77 genes.
The model file names no subsystems; reactions are grouped by the subsystem or pathway that their identifiers have in BiGG, VMH, KEGG or MetaCyc, so a group may be only a fragment of its pathway.

reaction | equation | compartment | EC | gene rule | PMID
R_ACPS1: Acyl-carrier protein synthase | CoA + Apoprotein => H+ + Adenosine 3',5'-bisphosphate + Acyl carrier protein | cytosol | 2.7.8.7 | lp_0522 | -
R_ADCS: 4-amino-4-deoxychorismate synthase | L-Glutamine + Chorismate => L-Glutamate + 4-amino-4-deoxychorismate | cytosol | 2.6.1.85 | lp_1653 | -
R_ADCL: 4-aminobenzoate synthase | 4-amino-4-deoxychorismate => H+ + Pyruvate + 4-Aminobenzoate | cytosol | 4.1.3.38 | lp_1561 | -
R_DHPS2: Dihydropteroate synthase | 4-Aminobenzoate + 6-hydroxymethyl-dihydropterin pyrophosphate => Diphosphate + Dihydropteroate | cytosol | 2.5.1.15 | lp_3294 | -
R_DHFS: Dihydrofolate synthase | ATP + L-Glutamate + Dihydropteroate => ADP + Phosphate + H+ + 7,8-Dihydrofolate | cytosol | 6.3.2.17 | lp_2321 or lp_3296 | -
R_DHFR: Dihydrofolate reductase | H+ + NADPH + 7,8-Dihydrofolate <=> NADP+ + 5,6,7,8-Tetrahydrofolate | cytosol | 1.5.1.3 | lp_1869 or lp_2826 | -
R_DXPS: 1-deoxy-D-xylulose 5-phosphate synthase | H+ + Pyruvate + Glyceraldehyde 3-phosphate => CO2 + 1-deoxy-D-xylulose 5-phosphate | cytosol | 2.2.1.7 | lp_2610 | -
R_DXPRIi: 1-deoxy-D-xylulose reductoisomerase | H+ + NADPH + 1-deoxy-D-xylulose 5-phosphate => NADP+ + 2-C-methyl-D-erythritol 4-phosphate | cytosol | 1.1.1.267 | - | -
R_MEPCT: 2-C-methyl-D-erythritol 4-phosphate cytidylyltransferase | H+ + CTP + 2-C-methyl-D-erythritol 4-phosphate => Diphosphate + 4-(cytidine 5'-diphospho)-2-C-methyl-D-erythritol | cytosol | 2.7.7.60 | lp_1816 | -
R_CDPMEK: 4-(cytidine 5'-diphospho)-2-C-methyl-D-erythritol kinase | ATP + 4-(cytidine 5'-diphospho)-2-C-methyl-D-erythritol => ADP + H+ + 2-phospho-4-(cytidine 5'-diphospho)-2-C-methyl-D-erythritol | cytosol | 2.7.1.148 | lp_0460 | -
R_MECDPS: 2-C-methyl-D-erythritol 2,4-cyclodiphosphate synthase | 2-phospho-4-(cytidine 5'-diphospho)-2-C-methyl-D-erythritol => CMP + 2-C-methyl-D-erythritol 2,4-cyclodiphosphate | cytosol | 4.6.1.12 | - | -
R_MECDPDH5: 2C-methyl-D-erythritol 2,4 cyclodiphosphate dehydratase | H+ + 2 Flavodoxin reduced + 2-C-methyl-D-erythritol 2,4-cyclodiphosphate => H2O + 2 Flavodoxin semi oxidized + 1-hydroxy-2-methyl-2-(E)-butenyl 4-diphosphate | cytosol | - | lp_1477 | -
R_DMPPS: 1-hydroxy-2-methyl-2-(E)-butenyl 4-diphosphate reductase (dmpp) | H+ + NADH + 1-hydroxy-2-methyl-2-(E)-butenyl 4-diphosphate => H2O + NAD+ + Dimethylallyl diphosphate | cytosol | 1.17.1.2 | lp_1882 | -
R_DMATT: Dimethylallyltranstransferase | Isopentenyl diphosphate + Dimethylallyl diphosphate => Diphosphate + Geranyl diphosphate | cytosol | 2.5.1.1 | lp_1602 | -
R_GRTT: Geranyltranstransferase | Isopentenyl diphosphate + Geranyl diphosphate => Diphosphate + Farnesyl diphosphate | cytosol | 2.5.1.10 | lp_1602 or lp_3263 | -
R_OCTDPS: Octaprenyl pyrophosphate synthase | Farnesyl diphosphate + 5 Isopentenyl diphosphate => 5 Diphosphate + All-trans-Octaprenyl diphosphate | cytosol | 2.5.1.90 | - | -
R_DHNAOT: 1,4-dihydroxy-2-naphthoate octaprenyltransferase | 1,4-Dihydroxy-2-naphthoate + All-trans-Octaprenyl diphosphate => H+ + Diphosphate + CO2 + 2-Demethylmenaquinone 8 | cytosol | - | lp_1135 | -
R_IPDDI: Isopentenyl-diphosphate D-isomerase | Isopentenyl diphosphate <=> Dimethylallyl diphosphate | cytosol | 5.3.3.2 | lp_1732 | -
R_IPDPS: 1-hydroxy-2-methyl-2-(E)-butenyl 4-diphosphate reductase (ipdp) | H+ + NADH + 1-hydroxy-2-methyl-2-(E)-butenyl 4-diphosphate => H2O + NAD+ + Isopentenyl diphosphate | cytosol | 1.17.1.2 | lp_1882 | -
R_AMMQLT8: S-adenosylmethione:2-demthylmenaquinole methyltransferase (menaquinone 8) | S-Adenosyl-L-methionine + 2-Demethylmenaquinol 8 => H+ + S-Adenosyl-L-homocysteine + Menaquinol 8 | cytosol | 2.1.1.163 | - | -
R_ASP1DC: Aspartate 1-decarboxylase | H+ + L-Aspartate => CO2 + Beta-Alanine | cytosol | 4.1.1.15 | lp_0579 | -
R_PANTS: Pantothenate synthase | ATP + Beta-Alanine + (R)-Pantoate => H+ + AMP + Diphosphate + (R)-Pantothenate | cytosol | 6.3.2.1 | - | -
R_PNTK: Pantothenate kinase | ATP + (R)-Pantothenate => ADP + H+ + D-4'-Phosphopantothenate | cytosol | 2.7.1.33 | lp_0913 | -
R_PPNCL2: Phosphopantothenate-cysteine ligase | L-Cysteine + CTP + D-4'-Phosphopantothenate => H+ + Diphosphate + CMP + N-((R)-4-Phosphopantothenoyl)-L-cysteine | cytosol | 6.3.2.5 | lp_1614 | -
R_PPCDC: Phosphopantothenoylcysteine decarboxylase | H+ + N-((R)-4-Phosphopantothenoyl)-L-cysteine => CO2 + Pantetheine 4'-phosphate | cytosol | 4.1.1.36 | lp_1614 | -
R_PTPATi: Pantetheine-phosphate adenylyltransferase | ATP + H+ + Pantetheine 4'-phosphate => Diphosphate + Dephospho-CoA | cytosol | 2.7.7.3 | lp_2133 | -
R_DPCOAK: Dephospho-CoA kinase | ATP + Dephospho-CoA => ADP + H+ + CoA | cytosol | 2.7.1.24 | lp_1510 | -
R_BTS3r: Biotin synthase | Dethiobiotin + 2 Sulfur <=> Hydrogen sulfide + Biotin | cytosol | 2.8.1.6 | - | -
R_CPMPS: Cyclic pyranopterin monophosphate synthase | H2O + GTP => Diphosphate + Cyclic pyranopterin monophosphate | cytosol | 4.1.99.18 | lp_1492 or (lp_1480 and lp_1492) | -
R_MPTS: Molybdopterin synthase | Cu2+ + Cyclic pyranopterin monophosphate + 2 MoaD Protein with thiocarboxylate => 5 H+ + Molybdopterin + 2 MoaD Protein with carboxylate | cytosol | - | lp_1478 | -
R_MPTSS: Molybdopterin synthase sulfurylase | ATP + H+ + MoaD Protein with carboxylate => Diphosphate + MoaD Protein with bound AMP | cytosol | - | - | -
R_MOADSUx: MoaD sulfuration (nadh, assumed) | NADH + IscS with bound sulfur + MoaD Protein with bound AMP => NAD+ + AMP + IscS sulfur acceptor protein + MoaD Protein with thiocarboxylate | cytosol | - | lp_2180 or lp_2326 | -
R_ICYSDS: ISC Cysteine desulfuration | L-Cysteine + IscS sulfur acceptor protein => L-Alanine + IscS with bound sulfur | cytosol | - | lp_2180 or lp_2326 | -
R_ALATA_L2: Alanine transaminase | L-Alanine + Pyridoxal 5'-phosphate => Pyruvate + Pyridoxamine 5'-phosphate | cytosol | - | lp_2375 | -
R_PYAM5PO: Pyridoxamine 5'-phosphate oxidase | H2O + O2 + Pyridoxamine 5'-phosphate => Hydrogen peroxide + Ammonium + Pyridoxal 5'-phosphate | cytosol | 1.4.3.5 | - | -
R_ALATA_D2: D-alanine transaminase | D-Alanine + Pyridoxal 5'-phosphate => Pyruvate + Pyridoxamine 5'-phosphate | cytosol | - | lp_2375 | -
R_PYDXPP: Pyridoxal 5-phosphate phosphatase | H2O + Pyridoxal 5'-phosphate => Phosphate + Pyridoxal | cytosol | 3.1.3.74 | lp_0026 or lp_0397 or lp_0805 or lp_2759 or lp_2787 | -
R_PYDXK: Pyridoxal kinase | ATP + Pyridoxal => ADP + H+ + Pyridoxal 5'-phosphate | cytosol | 2.7.1.35 | - | -
R_I2FE2SR: ISC [2Fe-2S] regeneration | [2Fe-1S] desulfurated iron-sulfur cluster + IscS with bound sulfur + IscU scaffold protein => 4 H+ + IscS sulfur acceptor protein + IscU with bound [2Fe-2S] cluster | cytosol | - | lp_2180 or (lp_1471 and lp_2180) or (lp_1471 and lp_2326) | -
R_I2FE2SS2: ISC [2Fe-2S] Synthesis II | FADH2 + 2 Fe2+ + 2 IscS with bound sulfur + IscU with bound [2Fe-2S] cluster => 6 H+ + FAD + 2 IscS sulfur acceptor protein + IscU with two bound [2Fe-2S] clusters | cytosol | - | lp_2180 or (lp_1471 and lp_2180) or (lp_1471 and lp_2326) | -
R_I4FE4SR: ISC [4Fe-4S] Reduction | 2 H+ + FADH2 + IscU with two bound [2Fe-2S] clusters => FAD + IscU with bound [4Fe-4S] cluster | cytosol | - | lp_1471 or (lp_1471 and lp_2180) or (lp_1471 and lp_2326) | -
R_I4FE4ST: ISC [4Fe-4S] Transfer | 4 H+ + IscU with bound [4Fe-4S] cluster => [4Fe-4S] iron-sulfur cluster + IscU scaffold protein | cytosol | - | lp_1471 or (lp_1471 and lp_2180) or (lp_1471 and lp_2326) | -
R_LIPOS: Lipoate synthase | H+ + NAD+ + 2 S-Adenosyl-L-methionine + [4Fe-4S] iron-sulfur cluster + Octanoate (protein bound) => NADH + 2 5'-Deoxyadenosine + 2 L-Methionine + 2 Fe2+ + [2Fe-2S] iron-sulfur cluster + Lipoate (protein bound) | cytosol | - | - | -
R_BTS5: Biotin synthase | S-Adenosyl-L-methionine + Dethiobiotin + [2Fe-2S] iron-sulfur cluster => H+ + 5'-Deoxyadenosine + L-Methionine + Biotin + [2Fe-1S] desulfurated iron-sulfur cluster | cytosol | - | - | -
R_S2FE2SR: SUF [2Fe-2S] regeneration | ATP + H2O + [2Fe-1S] desulfurated iron-sulfur cluster + SufBCD scaffold complex + SufSE with bound sulfur => ADP + Phosphate + 5 H+ + SufBCD with bound [2Fe-2S] cluster + SufSE sulfur acceptor complex | cytosol | - | lp_1468 or (lp_1468 and lp_1470) or (lp_1468 and lp_1472) or (lp_1468 and lp_1470 and lp_1472) | -
R_S2FE2SS2: SUF [2Fe-2S] Synthesis II | ATP + H2O + FADH2 + 2 Fe2+ + SufBCD with bound [2Fe-2S] cluster + 2 SufSE with bound sulfur => ADP + Phosphate + 7 H+ + FAD + 2 SufSE sulfur acceptor complex + SufBCD with two bound [2Fe-2S] clusters | cytosol | - | lp_1468 or (lp_1468 and lp_1470) or (lp_1468 and lp_1472) or (lp_1468 and lp_1470 and lp_1472) | -
R_S4FE4SR: SUF [4Fe-4S] Reduction | 2 H+ + FADH2 + SufBCD with two bound [2Fe-2S] clusters => FAD + SufBCD with bound [4Fe-4S] cluster | cytosol | - | lp_1468 or (lp_1468 and lp_1472) | -
R_S4FE4ST: SUF [4Fe-4S] Transfer | 4 H+ + SufBCD with bound [4Fe-4S] cluster => [4Fe-4S] iron-sulfur cluster + SufBCD scaffold complex | cytosol | - | lp_1468 and lp_1472 | -
R_SCYSDS: SUF Cysteine desulfuration | L-Cysteine + SufSE sulfur acceptor complex => L-Alanine + SufSE with bound sulfur | cytosol | - | lp_1470 | -
R_S2FE2ST: SUF [2Fe-2S] Transfer | 4 H+ + SufBCD with bound [2Fe-2S] cluster => [2Fe-2S] iron-sulfur cluster + SufBCD scaffold complex | cytosol | - | lp_1468 and lp_1472 | -
R_5DOAN: 5'-deoxyadenosine nuclosidase | H2O + 5'-Deoxyadenosine => 5'-deoxyribose + Adenine | cytosol | - | lp_2181 | -
R_I2FE2ST: ISC [2Fe-2S] Transfer | 4 H+ + IscU with bound [2Fe-2S] cluster => [2Fe-2S] iron-sulfur cluster + IscU scaffold protein | cytosol | - | lp_1471 or (lp_1471 and lp_2180) or (lp_1471 and lp_2326) | -
R_MPTAT: Molybdopterin adenylyltransferase | ATP + H+ + Molybdopterin => Diphosphate + Adenylated molybdopterin | cytosol | 2.7.7.75 | lp_1495 | -
R_BMOCOS: Bis-molybdenum cofactor synthase | Molybdenum cofactor + Adenylated molybdopterin => AMP + Bis-molybdenum cofactor + Cu2+ | cytosol | - | lp_1494 | -
R_BMOGDS1: Bis-molybdopterin guanine dinucleotide synthase (single GDP) | H+ + GTP + Bis-molybdenum cofactor => Diphosphate + Bis-molybdopterin mono-guanine dinucleotide | cytosol | - | lp_1493 | -
R_BMOGDS2: Bis-molybdopterin guanine dinucleotide synthase | H+ + GTP + Bis-molybdopterin mono-guanine dinucleotide => Diphosphate + Bis-molybdopterin guanine dinucleotide | cytosol | - | lp_1493 | -
R_MOCOS: Molybdenum cofactor synthase | 2 H+ + Adenylated molybdopterin + Molybdate => H2O + AMP + Cu2+ + Molybdenum cofactor | cytosol | - | lp_1494 | -
R_DB4PS: 3,4-Dihydroxy-2-butanone-4-phosphate synthase | D-Ribulose 5-phosphate => H+ + Formate + 3,4-dihydroxy-2-butanone 4-phosphate | cytosol | 4.1.99.12 | lp_1437 | -
R_RBFSa: Riboflavin synthase | 3,4-dihydroxy-2-butanone 4-phosphate + 4-(1-D-Ribitylamino)-5-aminouracil => Phosphate + 2 H2O + 6,7-Dimethyl-8-(1-D-ribityl)lumazine | cytosol | 2.5.1.78 | lp_1438 or (lp_1436 and lp_1438) | -
R_RBFSb: Riboflavin synthase | 2 6,7-Dimethyl-8-(1-D-ribityl)lumazine => Riboflavin + 4-(1-D-Ribitylamino)-5-aminouracil | cytosol | 2.5.1.9 | lp_1438 or (lp_1436 and lp_1438) | -
R_RBFK: Riboflavin kinase | ATP + Riboflavin => ADP + H+ + FMN | cytosol | 2.7.1.26 | lp_2031 or lp_3078 | -
R_FMNAT: FMN adenylyltransferase | ATP + H+ + FMN => Diphosphate + FAD | cytosol | 2.7.7.2 | lp_2031 | -
R_FMNRx: FMN reductase | H+ + NADH + FMN => NAD+ + Reduced FMN | cytosol | 1.5.1.42 | lp_1350 or lp_3244 | -
R_FMNRx2: FMN reductase | H+ + NADPH + FMN => NADP+ + Reduced FMN | cytosol | 1.5.1.39 | lp_1477 or lp_3244 | -
R_DHBSH: 2,3-dihydroxybenzoylserine hydrolase | H2O + 2,3-dihydroxybenzoylserine => L-Serine + 2,3-Dihydroxybenzoate | cytosol | - | - | -
R_DHBSr: 2,3-dihydroxybenzoate adenylate synthase | ATP + 2,3-Dihydroxybenzoate => Diphosphate + (2,3-Dihydroxybenzoyl)adenylate | cytosol | 2.7.7.58 | - | -
R_ENTCS_1: Enterochelin synthase | 3 (2,3-Dihydroxybenzoyl)adenylate + 3 L-seryl-AMP => 6 H+ + 6 AMP + Enterochelin | cytosol | - | - | -
R_SERASr: (L-seryl)adenylate synthase | ATP + H+ + L-Serine <=> Diphosphate + L-seryl-AMP | cytosol | - | lp_0581 | -
R_FADRx2: FAD reductase | H+ + NADPH + FAD => NADP+ + FADH2 | cytosol | 1.5.1.45 | lp_1477 | -
R_GTHOr: Glutathione oxidoreductase | H+ + NADPH + Oxidized glutathione <=> NADP+ + 2 Reduced glutathione | cytosol | 1.8.1.7 | lp_0369 or lp_1253 or lp_1822 or lp_3267 | -
R_GTPCI: GTP cyclohydrolase I | H2O + GTP => H+ + Formate + 2-Amino-4-hydroxy-6-(erythro-1,2,3-trihydroxypropyl)dihydropteridine triphosphate | cytosol | 3.5.4.16 | lp_3297 | -
R_DNTPPA: Dihydroneopterin triphosphate pyrophosphatase | H2O + 2-Amino-4-hydroxy-6-(erythro-1,2,3-trihydroxypropyl)dihydropteridine triphosphate => H+ + Diphosphate + Dihydroneopterin monophosphate | cytosol | 3.6.1.67 | lp_0452 or lp_1885 | -
R_DNMPPA: Dihydroneopterin monophosphate dephosphorylase | H2O + Dihydroneopterin monophosphate => Phosphate + Dihydroneopterin | cytosol | 3.6.1.- | lp_1885 | -
R_DHNPA2r: Dihydroneopterin aldolase reversible | Dihydroneopterin <=> Glycolaldehyde + 6-hydroxymethyl dihydropterin | cytosol | 4.1.2.25 | lp_3539 | -
R_HPPK2: 6-hydroxymethyl-dihydropterin pyrophosphokinase | ATP + 6-hydroxymethyl dihydropterin => H+ + AMP + 6-hydroxymethyl-dihydropterin pyrophosphate | cytosol | 2.7.6.3 | lp_3298 | -
R_GTPCII2: GTP cyclohydrolase II (25drapp) | 3 H2O + GTP => 2 H+ + Diphosphate + Formate + 2,5-Diamino-6-(ribosylamino)-4-(3H)-pyrimidinone 5'-phosphate | cytosol | 3.5.4.25 | lp_1437 | -
R_DHPPDA2: Diaminohydroxyphosphoribosylaminopryrimidine deaminase (25drapp) | H2O + H+ + 2,5-Diamino-6-(ribosylamino)-4-(3H)-pyrimidinone 5'-phosphate => Ammonium + 5-Amino-6-(5'-phosphoribosylamino)uracil | cytosol | 3.5.4.26 | - | -
R_APRAUR: 5-amino-6-(5-phosphoribosylamino)uracil reductase | H+ + NADPH + 5-Amino-6-(5'-phosphoribosylamino)uracil => NADP+ + 5-Amino-6-(5'-phosphoribitylamino)uracil | cytosol | 1.1.1.193 | - | -
R_PMDPHT: Pyrimidine phosphatase | H2O + 5-Amino-6-(5'-phosphoribitylamino)uracil => Phosphate + 4-(1-D-Ribitylamino)-5-aminouracil | cytosol | 3.1.3.- | - | -
R_GTPDPK: GTP diphosphokinase | ATP + GTP => H+ + AMP + Guanosine 3'-diphosphate 5'-triphosphate | cytosol | 2.7.6.5 | lp_1987 or lp_2223 | -
R_GDPTPDP: Guanosine 3'-diphosphate 5'-triphosphate 3'-diphosphatase | H2O + Guanosine 3'-diphosphate 5'-triphosphate => Diphosphate + GTP | cytosol | 3.1.7.2 | - | -
R_HETZK: Hydroxyethylthiazole kinase | ATP + 4-Methyl-5-(2-hydroxyethyl)-thiazole => ADP + H+ + 4-Methyl-5-(2-phosphoethyl)-thiazole | cytosol | 2.7.1.50 | lp_0113 | -
R_TMPPP: Thiamine-phosphate diphosphorylase | H+ + 2-Methyl-4-amino-5-hydroxymethylpyrimidine diphosphate + 4-Methyl-5-(2-phosphoethyl)-thiazole => Diphosphate + Thiamin monophosphate | cytosol | 2.5.1.3 | lp_0114 or lp_0115 | -
R_TMPK: Thiamine-phosphate kinase | ATP + Thiamin monophosphate => ADP + Thiamine diphosphate | cytosol | 2.7.4.16 | - | -
R_TDP: Thiamin pyrophosphatase | H2O + Thiamine diphosphate => Phosphate + H+ + Thiamin monophosphate | cytosol | 3.6.1.15 | lp_0864 | -
R_THMDP: Acidphosphatase | 2 H2O + Thiamine diphosphate => 2 Phosphate + H+ + Thiamin | cytosol | 3.1.3.2 | - | -
R_HMPK1: Hydroxymethylpyrimidine kinase (ATP) | ATP + 4-Amino-5-hydroxymethyl-2-methylpyrimidine => ADP + H+ + 4-Amino-2-methyl-5-phosphomethylpyrimidine | cytosol | 2.7.1.49 | lp_0114 or lp_0863 | -
R_PMPK: Phosphomethylpyrimidine kinase | ATP + 4-Amino-2-methyl-5-phosphomethylpyrimidine => ADP + 2-Methyl-4-amino-5-hydroxymethylpyrimidine diphosphate | cytosol | 2.7.4.7 | lp_0114 or lp_0863 | -
R_2MAHMP: 2-Methyl-4-amino-5-hydroxymethylpyrimidine diphosphatase | H2O + 2-Methyl-4-amino-5-hydroxymethylpyrimidine diphosphate => Phosphate + H+ + 4-Amino-2-methyl-5-phosphomethylpyrimidine | cytosol | - | lp_0864 or lp_2601 or lp_2787 | -
R_MOHMT: 3-methyl-2-oxobutanoate hydroxymethyltransferase | H2O + 3-Methyl-2-oxobutanoate + 5,10-Methylenetetrahydrofolate => 2-Dehydropantoate + 5,6,7,8-Tetrahydrofolate | cytosol | 2.1.2.11 | - | -
R_DPR: 2-dehydropantoate 2-reductase | H+ + NADPH + 2-Dehydropantoate => NADP+ + (R)-Pantoate | cytosol | 1.1.1.169 | lp_2788 | -
R_NADDP: NAD diphosphatase | H2O + NAD+ => 2 H+ + AMP + NMN | cytosol | 3.6.1.9 | lp_1145 or lp_3123 | -
R_NMNAT: Nicotinamide-nucleotide adenylyltransferase | ATP + H+ + NMN => NAD+ + Diphosphate | cytosol | 2.7.7.18 | lp_1530 | -
R_NADK: NAD kinase | ATP + NAD+ => ADP + H+ + NADP+ | cytosol | 2.7.1.23 | lp_2222 | -
R_NADN: NAD nucleosidase | H2O + NAD+ => H+ + ADPribose + Nicotinamide | cytosol | 3.5.1.- | - | -
R_NNAM: Nicotinamidase | H2O + Nicotinamide => Ammonium + Nicotinate | cytosol | 3.5.1.19 | lp_2612 | -
R_NADPPPS: NADP phosphatase | H2O + NADP+ => Phosphate + NAD+ | cytosol | 3.1.3.- | - | -
R_NADS1: NAD synthase (nh3) | ATP + Ammonium + Deamino-NAD+ => H+ + NAD+ + AMP + Diphosphate | cytosol | 6.3.1.5 | lp_0109 or lp_0566 | -
R_NPHS: Naphthoate synthase | O-Succinylbenzoyl-CoA => CoA + 1,4-Dihydroxy-2-naphthoate | cytosol | 4.1.3.36 | - | -
R_OCTNLL: Octanoate non-lipoylated apo domain ligase | ATP + H+ + Octanoate (n-C8:0) => AMP + Diphosphate + Octanoate (protein bound) | cytosol | - | lp_2734 | -
R_RNMK: Ribosylnicotinamide kinase | ATP + N Ribosylnicotinamide C11H15N2O5 => ADP + H+ + NMN | cytosol | 2.7.1.22 | lp_0973 | -
R_4HTHRK: 4-Hydroxy-L-threonine kinase | ATP + 4-Hydroxy-L-threonine => ADP + H+ + O-Phospho-4-hydroxy-L-threonine | cytosol | 2.7.1 | - | -
R_4HTHRS: 4-Hydroxy-L-threonine synthase | H2O + O-Phospho-4-hydroxy-L-threonine => Phosphate + 4-Hydroxy-L-threonine | cytosol | 4.2.3.1 | lp_2758 | -

Genes: lp_0864, lp_2601, lp_2787, lp_2758, lp_2181, lp_0522, lp_1561, lp_1653, lp_2375, lp_0579, lp_1494, lp_1493, lp_0460, lp_1492, lp_1480, lp_1437, lp_1869, lp_2826, lp_2321, lp_3296, lp_1135, lp_3539, lp_3294, lp_1602, lp_1882, lp_1885, lp_0452, lp_1510, lp_2788, lp_2610, lp_1477, lp_2031, lp_1350, lp_3244, lp_3263, lp_0369, lp_1253, lp_1822, lp_3267, lp_3297, lp_1987, lp_2223, lp_0113, lp_0114, lp_0863, lp_3298, lp_2180, lp_1471, lp_2326, lp_1732, lp_1816, lp_1495, lp_1478, lp_1145, lp_3123, lp_2222, lp_0109, lp_0566, lp_1530, lp_2612, lp_2734, lp_0913, lp_1614, lp_2133, lp_0026, lp_0397, lp_0805, lp_2759, lp_3078, lp_1438, lp_1436, lp_0973, lp_1468, lp_1470, lp_1472, lp_0581, lp_0115